Metabolic pathways - Acinetobacter haemolyticus (part 2 of 7)
KEGG pathway ahl01100
Organism: Acinetobacter haemolyticus (Prokaryotes > Bacteria > other Gammaproteobacteria > Acinetobacter)
Derived from the reference map by orthology, which does not show that the pathway is active here.

## De novo purine biosynthesis, PRPP + glutamine => IMP (module M00048, complete in this genome)
10) 1-(5'-Phosphoribosyl)-5-amino-4-imidazolecarboxamide <=> 1-(5'-Phosphoribosyl)-5-formamido-4-imidazolecarboxamide. 10-Formyltetrahydrofolate + 1-(5'-Phosphoribosyl)-5-amino-4-imidazolecarboxamide <=> Tetrahydrofolate + 1-(5'-Phosphoribosyl)-5-formamido-4-imidazolecarboxamide (R04560, EC 2.1.2.3). Catalysed by phosphoribosylaminoimidazolecarboxamide formyltransferase / IMP cyclohydrolase: AHTJS_10040.
11) 1-(5'-Phosphoribosyl)-5-formamido-4-imidazolecarboxamide <=> IMP. IMP + H2O <=> 1-(5'-Phosphoribosyl)-5-formamido-4-imidazolecarboxamide (R01127, EC 3.5.4.10). Catalysed by phosphoribosylaminoimidazolecarboxamide formyltransferase / IMP cyclohydrolase: AHTJS_10040.

## Valine/isoleucine biosynthesis, pyruvate => valine / 2-oxobutanoate => isoleucine (module M00019, complete in this genome)
1) Pyruvate <=> (S)-2-Acetolactate. (S)-2-Acetolactate + CO2 <=> 2 Pyruvate (R00226, EC 2.2.1.6). Catalysed by acetolactate synthase I/II/III large subunit: AHTJS_05520, AHTJS_13820; acetolactate synthase I/III small subunit: AHTJS_13815.
2) (S)-2-Acetolactate <=> 3-Hydroxy-3-methyl-2-oxobutanoic acid (R05071, EC 1.1.1.86). Catalysed by ketol-acid reductoisomerase: AHTJS_13810.
3) 3-Hydroxy-3-methyl-2-oxobutanoic acid => (R)-2,3-Dihydroxy-3-methylbutanoate. (R)-2,3-Dihydroxy-3-methylbutanoate + NADP+ <=> 3-Hydroxy-3-methyl-2-oxobutanoic acid + NADPH + H+ (R04440, EC 1.1.1.86). Catalysed by ketol-acid reductoisomerase: AHTJS_13810.
  Alternative to steps 2-3: (S)-2-Acetolactate => (R)-2,3-Dihydroxy-3-methylbutanoate. (R)-2,3-Dihydroxy-3-methylbutanoate + NADP+ <=> (S)-2-Acetolactate + NADPH + H+ (R04439, EC 1.1.1.86). Catalysed by ketol-acid reductoisomerase: AHTJS_13810.
4) (R)-2,3-Dihydroxy-3-methylbutanoate <=> 3-Methyl-2-oxobutanoic acid. (R)-2,3-Dihydroxy-3-methylbutanoate <=> 3-Methyl-2-oxobutanoic acid + H2O (R04441, EC 4.2.1.9). Catalysed by dihydroxy-acid dehydratase: AHTJS_00155.
5) 3-Methyl-2-oxobutanoic acid <=> L-Valine. L-Valine + 2-Oxoglutarate <=> 3-Methyl-2-oxobutanoic acid + L-Glutamate (R01214, EC 2.6.1.42). Catalysed by branched-chain amino acid aminotransferase: AHTJS_02895.
6) New starting compound: 2-Oxobutanoate <=> (S)-2-Aceto-2-hydroxybutanoate. Pyruvate + 2-Oxobutanoate <=> (S)-2-Aceto-2-hydroxybutanoate + CO2 (R08648, EC 2.2.1.6). Catalysed by acetolactate synthase I/II/III large subunit: AHTJS_05520, AHTJS_13820; acetolactate synthase I/III small subunit: AHTJS_13815.
7) (S)-2-Aceto-2-hydroxybutanoate <=> (R)-3-Hydroxy-3-methyl-2-oxopentanoate (R05069, EC 1.1.1.86). Catalysed by ketol-acid reductoisomerase: AHTJS_13810.
8) (R)-3-Hydroxy-3-methyl-2-oxopentanoate => (R)-2,3-Dihydroxy-3-methylpentanoate. (R)-2,3-Dihydroxy-3-methylpentanoate + NADP+ <=> (R)-3-Hydroxy-3-methyl-2-oxopentanoate + NADPH + H+ (R05068, EC 1.1.1.86). Catalysed by ketol-acid reductoisomerase: AHTJS_13810.
9) (R)-2,3-Dihydroxy-3-methylpentanoate <=> (S)-3-Methyl-2-oxopentanoic acid. (R)-2,3-Dihydroxy-3-methylpentanoate <=> (S)-3-Methyl-2-oxopentanoic acid + H2O (R05070, EC 4.2.1.9). Catalysed by dihydroxy-acid dehydratase: AHTJS_00155.
10) (S)-3-Methyl-2-oxopentanoic acid <=> L-Isoleucine. L-Isoleucine + 2-Oxoglutarate <=> (S)-3-Methyl-2-oxopentanoic acid + L-Glutamate (R02199, EC 2.6.1.42). Catalysed by branched-chain amino acid aminotransferase: AHTJS_02895.

## Lysine biosynthesis, succinyl-DAP pathway, aspartate => lysine (module M00016, complete in this genome)
1) L-Aspartate <=> 4-Phospho-L-aspartate. ATP + L-Aspartate <=> ADP + 4-Phospho-L-aspartate (R00480, EC 2.7.2.4). Catalysed by aspartate kinase: AHTJS_09915.
2) 4-Phospho-L-aspartate <=> L-Aspartate 4-semialdehyde. L-Aspartate 4-semialdehyde + Orthophosphate + NADP+ <=> 4-Phospho-L-aspartate + NADPH + H+ (R02291, EC 1.2.1.11). Catalysed by aspartate-semialdehyde dehydrogenase: AHTJS_14280.
3) L-Aspartate 4-semialdehyde <=> (2S,4S)-4-Hydroxy-2,3,4,5-tetrahydrodipicolinate. L-Aspartate 4-semialdehyde + Pyruvate <=> (2S,4S)-4-Hydroxy-2,3,4,5-tetrahydrodipicolinate + H2O (R10147, EC 4.3.3.7). Catalysed by 4-hydroxy-tetrahydrodipicolinate synthase: AHTJS_00315.
4) (2S,4S)-4-Hydroxy-2,3,4,5-tetrahydrodipicolinate <=> 2,3,4,5-Tetrahydrodipicolinate. 2,3,4,5-Tetrahydrodipicolinate + NAD+ + H2O <=> (2S,4S)-4-Hydroxy-2,3,4,5-tetrahydrodipicolinate + NADH + H+ (R04198, EC 1.17.1.8). Catalysed by 4-hydroxy-tetrahydrodipicolinate reductase: AHTJS_00210, AHTJS_16300. Alternatively: 2,3,4,5-Tetrahydrodipicolinate + NADP+ + H2O <=> (2S,4S)-4-Hydroxy-2,3,4,5-tetrahydrodipicolinate + NADPH + H+ (R04199, EC 1.17.1.8). Catalysed by 4-hydroxy-tetrahydrodipicolinate reductase: AHTJS_00210, AHTJS_16300.
5) 2,3,4,5-Tetrahydrodipicolinate <=> N-Succinyl-2-L-amino-6-oxoheptanedioate. Succinyl-CoA + 2,3,4,5-Tetrahydrodipicolinate + H2O <=> CoA + N-Succinyl-2-L-amino-6-oxoheptanedioate (R04365, EC 2.3.1.117). Catalysed by 2,3,4,5-tetrahydropyridine-2,6-dicarboxylate N-succinyltransferase: AHTJS_04805.
6) N-Succinyl-2-L-amino-6-oxoheptanedioate <=> N-Succinyl-LL-2,6-diaminoheptanedioate. N-Succinyl-LL-2,6-diaminoheptanedioate + 2-Oxoglutarate <=> N-Succinyl-2-L-amino-6-oxoheptanedioate + L-Glutamate (R04475, EC 2.6.1.17). Catalysed by acetylornithine/N-succinyldiaminopimelate aminotransferase: AHTJS_08500; N-succinyldiaminopimelate aminotransferase: AHTJS_08935.
7) N-Succinyl-LL-2,6-diaminoheptanedioate <=> LL-2,6-Diaminoheptanedioate. N-Succinyl-LL-2,6-diaminoheptanedioate + H2O <=> Succinate + LL-2,6-Diaminoheptanedioate (R02734, EC 3.5.1.18). Catalysed by succinyl-diaminopimelate desuccinylase: AHTJS_03410.
8) LL-2,6-Diaminoheptanedioate <=> meso-2,6-Diaminoheptanedioate (R02735, EC 5.1.1.7). Catalysed by diaminopimelate epimerase: AHTJS_04420.
9) meso-2,6-Diaminoheptanedioate <=> L-Lysine. meso-2,6-Diaminoheptanedioate <=> L-Lysine + CO2 (R00451, EC 4.1.1.20). Catalysed by diaminopimelate decarboxylase: AHTJS_04415.

## Heme biosynthesis, plants and bacteria, glutamate => heme (module M00121, complete in this genome)
1) L-Glutamate <=> L-Glutamyl-tRNA(Glu). tRNA(Glu) + L-Glutamate + ATP <=> L-Glutamyl-tRNA(Glu) + Diphosphate + AMP (R05578, EC 6.1.1.17). Catalysed by glutamyl-tRNA synthetase: AHTJS_01290.
2) L-Glutamyl-tRNA(Glu) <=> (S)-4-Amino-5-oxopentanoate. L-Glutamyl-tRNA(Glu) + NADPH + H+ <=> (S)-4-Amino-5-oxopentanoate + tRNA(Glu) + NADP+ (R04109, EC 1.2.1.70). Catalysed by glutamyl-tRNA reductase: AHTJS_12100.
3) (S)-4-Amino-5-oxopentanoate <=> 5-Aminolevulinate. 5-Aminolevulinate <=> (S)-4-Amino-5-oxopentanoate (R02272, EC 5.4.3.8). Catalysed by glutamate-1-semialdehyde 2,1-aminomutase: AHTJS_11065.
4) 5-Aminolevulinate <=> Porphobilinogen. 2 5-Aminolevulinate <=> Porphobilinogen + 2 H2O (R00036, EC 4.2.1.24). Catalysed by porphobilinogen synthase: AHTJS_11790.
5) Porphobilinogen <=> Hydroxymethylbilane. 4 Porphobilinogen + H2O <=> Hydroxymethylbilane + 4 Ammonia (R00084, EC 2.5.1.61). Catalysed by hydroxymethylbilane synthase: AHTJS_15180.
6) Hydroxymethylbilane <=> Uroporphyrinogen III. Hydroxymethylbilane <=> Uroporphyrinogen III + H2O (R03165, EC 4.2.1.75). Catalysed by uroporphyrinogen-III synthase: AHTJS_15175.
7) Uroporphyrinogen III <=> Coproporphyrinogen III. Uroporphyrinogen III <=> Coproporphyrinogen III + 4 CO2 (R03197, EC 4.1.1.37). Catalysed by uroporphyrinogen decarboxylase: AHTJS_10605.
8) Coproporphyrinogen III <=> Protoporphyrinogen IX. Coproporphyrinogen III + Oxygen <=> Protoporphyrinogen IX + 2 CO2 + 2 H2O (R03220, EC 1.3.3.3). Catalysed by coproporphyrinogen III oxidase: AHTJS_01905.
9) Protoporphyrinogen IX <=> Protoporphyrin. Protoporphyrinogen IX + 3 Acceptor <=> Protoporphyrin + 3 Reduced acceptor (R12605, EC 1.3.99.-). Catalysed by protoporphyrinogen IX oxidase: AHTJS_12010.
10) Protoporphyrin <=> Heme. Protoporphyrin + Fe2+ <=> Heme + 2 H+ (R00310, EC 4.98.1.1). Catalysed by protoporphyrin/coproporphyrin ferrochelatase: AHTJS_14570.

## Pimeloyl-ACP biosynthesis, BioC-BioH pathway, malonyl-ACP => pimeloyl-ACP (module M00572, complete in this genome)
1) Malonyl-[acyl-carrier protein] <=> Malonyl-[acp] methyl ester. S-Adenosyl-L-methionine + Malonyl-[acyl-carrier protein] <=> S-Adenosyl-L-homocysteine + Malonyl-[acp] methyl ester (R09543, EC 2.1.1.197). Catalysed by malonyl-CoA O-methyltransferase: AHTJS_12275.
2) Malonyl-[acp] methyl ester <=> 3-Ketoglutaryl-[acp] methyl ester. Malonyl-[acp] methyl ester + Malonyl-[acyl-carrier protein] <=> 3-Ketoglutaryl-[acp] methyl ester + CO2 + Acyl-carrier protein (R10115, EC 2.3.1.41). Catalysed by 3-oxoacyl-[acyl-carrier-protein] synthase I: AHTJS_12005.
3) 3-Ketoglutaryl-[acp] methyl ester <=> 3-Hydroxyglutaryl-[acp] methyl ester. 3-Ketoglutaryl-[acp] methyl ester + NADPH + H+ <=> 3-Hydroxyglutaryl-[acp] methyl ester + NADP+ (R10116, EC 1.1.1.100). Catalysed by 3-oxoacyl-[acyl-carrier protein] reductase: AHTJS_06800, AHTJS_12210.
4) 3-Hydroxyglutaryl-[acp] methyl ester <=> Enoylglutaryl-[acp] methyl ester. 3-Hydroxyglutaryl-[acp] methyl ester <=> Enoylglutaryl-[acp] methyl ester + H2O (R10117, EC 4.2.1.59). Catalysed by 3-hydroxyacyl-[acyl-carrier-protein] dehydratase: AHTJS_07445.
5) Enoylglutaryl-[acp] methyl ester <=> Glutaryl-[acp] methyl ester. Enoylglutaryl-[acp] methyl ester + NADPH + H+ <=> Glutaryl-[acp] methyl ester + NADP+ (R10118, EC 1.3.1.10). Catalysed by enoyl-[acyl-carrier protein] reductase I: AHTJS_13870.
6) Glutaryl-[acp] methyl ester <=> 3-Ketopimeloyl-[acp] methyl ester. Glutaryl-[acp] methyl ester + Malonyl-[acyl-carrier protein] <=> 3-Ketopimeloyl-[acp] methyl ester + CO2 + Acyl-carrier protein (R10119, EC 2.3.1.41). Catalysed by 3-oxoacyl-[acyl-carrier-protein] synthase I: AHTJS_12005.
7) 3-Ketopimeloyl-[acp] methyl ester <=> 3-Hydroxypimeloyl-[acp] methyl ester. 3-Ketopimeloyl-[acp] methyl ester + NADPH + H+ <=> 3-Hydroxypimeloyl-[acp] methyl ester + NADP+ (R10120, EC 1.1.1.100). Catalysed by 3-oxoacyl-[acyl-carrier protein] reductase: AHTJS_06800, AHTJS_12210.
8) 3-Hydroxypimeloyl-[acp] methyl ester <=> Enoylpimeloyl-[acp] methyl ester. 3-Hydroxypimeloyl-[acp] methyl ester <=> Enoylpimeloyl-[acp] methyl ester + H2O (R10121, EC 4.2.1.59). Catalysed by 3-hydroxyacyl-[acyl-carrier-protein] dehydratase: AHTJS_07445.
9) Enoylpimeloyl-[acp] methyl ester <=> Pimeloyl-[acyl-carrier protein] methyl ester. Enoylpimeloyl-[acp] methyl ester + NADPH + H+ <=> Pimeloyl-[acyl-carrier protein] methyl ester + NADP+ (R10122, EC 1.3.1.10). Catalysed by enoyl-[acyl-carrier protein] reductase I: AHTJS_13870.
10) Pimeloyl-[acyl-carrier protein] methyl ester <=> Pimeloyl-[acyl-carrier protein]. Pimeloyl-[acyl-carrier protein] methyl ester + H2O <=> Pimeloyl-[acyl-carrier protein] + Methanol (R09725, EC 3.1.1.85). Catalysed by pimeloyl-[acyl-carrier protein] methyl ester esterase: AHTJS_12290.

## Histidine biosynthesis, PRPP => histidine (module M00026, complete in this genome)
1) 5-Phospho-alpha-D-ribose 1-diphosphate <=> 1-(5-Phospho-D-ribosyl)-ATP. 1-(5-Phospho-D-ribosyl)-ATP + Diphosphate <=> ATP + 5-Phospho-alpha-D-ribose 1-diphosphate (R01071, EC 2.4.2.17). Catalysed by ATP phosphoribosyltransferase: AHTJS_12920; ATP phosphoribosyltransferase regulatory subunit: AHTJS_09895.
2) 1-(5-Phospho-D-ribosyl)-ATP <=> Phosphoribosyl-AMP. 1-(5-Phospho-D-ribosyl)-ATP + H2O <=> Phosphoribosyl-AMP + Diphosphate (R04035, EC 3.6.1.31). Catalysed by phosphoribosyl-AMP cyclohydrolase / phosphoribosyl-ATP pyrophosphohydrolase: AHTJS_14750.
3) Phosphoribosyl-AMP <=> 5-(5-Phospho-D-ribosylaminoformimino)-1-(5-phosphoribosyl)-imidazole-4-carboxamide. Phosphoribosyl-AMP + H2O <=> 5-(5-Phospho-D-ribosylaminoformimino)-1-(5-phosphoribosyl)-imidazole-4-carboxamide (R04037, EC 3.5.4.19). Catalysed by phosphoribosyl-AMP cyclohydrolase: AHTJS_06140; phosphoribosyl-AMP cyclohydrolase / phosphoribosyl-ATP pyrophosphohydrolase: AHTJS_14750.
4) 5-(5-Phospho-D-ribosylaminoformimino)-1-(5-phosphoribosyl)-imidazole-4-carboxamide <=> N-(5'-Phospho-D-1'-ribulosylformimino)-5-amino-1-(5''-phospho-D-ribosyl)-4-imidazolecarboxamide (R04640, EC 5.3.1.16). Catalysed by phosphoribosylformimino-5-aminoimidazole carboxamide ribotide isomerase: AHTJS_01080.
5) N-(5'-Phospho-D-1'-ribulosylformimino)-5-amino-1-(5''-phospho-D-ribosyl)-4-imidazolecarboxamide <=> D-erythro-1-(Imidazol-4-yl)glycerol 3-phosphate. N-(5'-Phospho-D-1'-ribulosylformimino)-5-amino-1-(5''-phospho-D-ribosyl)-4-imidazolecarboxamide + L-Glutamine <=> D-erythro-1-(Imidazol-4-yl)glycerol 3-phosphate + 1-(5'-Phosphoribosyl)-5-amino-4-imidazolecarboxamide + L-Glutamate (R04558, EC 4.3.2.10). Catalysed by imidazole glycerol-phosphate synthase subunit HisF: AHTJS_01050; imidazole glycerol-phosphate synthase subunit HisH: AHTJS_01095.
6) D-erythro-1-(Imidazol-4-yl)glycerol 3-phosphate <=> 3-(Imidazol-4-yl)-2-oxopropyl phosphate. D-erythro-1-(Imidazol-4-yl)glycerol 3-phosphate <=> 3-(Imidazol-4-yl)-2-oxopropyl phosphate + H2O (R03457, EC 4.2.1.19). Catalysed by imidazoleglycerol-phosphate dehydratase: AHTJS_01100.
7) 3-(Imidazol-4-yl)-2-oxopropyl phosphate <=> L-Histidinol phosphate. L-Histidinol phosphate + 2-Oxoglutarate <=> 3-(Imidazol-4-yl)-2-oxopropyl phosphate + L-Glutamate (R03243, EC 2.6.1.9). Catalysed by histidinol-phosphate aminotransferase: AHTJS_12900.
8) L-Histidinol phosphate <=> L-Histidinol. Reaction R03013. No gene is listed for this step.
9) L-Histidinol <=> L-Histidinal. L-Histidinol + NAD+ <=> L-Histidinal + NADH + H+ (R03012, EC 1.1.1.23). Catalysed by histidinol dehydrogenase: AHTJS_12905.
10) L-Histidinal <=> L-Histidine. L-Histidinal + H2O + NAD+ <=> L-Histidine + NADH + H+ (R01163, EC 1.1.1.23). Catalysed by histidinol dehydrogenase: AHTJS_12905.

## Gluconeogenesis, oxaloacetate => fructose-6P (module M00003, complete in this genome)
1) Oxaloacetate <=> Phosphoenolpyruvate. GTP + Oxaloacetate <=> GDP + Phosphoenolpyruvate + CO2 (R00431, EC 4.1.1.32). Catalysed by phosphoenolpyruvate carboxykinase (GTP): AHTJS_11470. Alternatively: ITP + Oxaloacetate <=> IDP + Phosphoenolpyruvate + CO2 (R00726, EC 4.1.1.32). Catalysed by phosphoenolpyruvate carboxykinase (GTP): AHTJS_11470.
2) Phosphoenolpyruvate <=> 2-Phospho-D-glycerate. 2-Phospho-D-glycerate <=> Phosphoenolpyruvate + H2O (R00658, EC 4.2.1.11). Catalysed by enolase 1/2/3: AHTJS_08275.
3) 2-Phospho-D-glycerate <=> 3-Phospho-D-glycerate (R01518, EC 5.4.2.12). Catalysed by 2,3-bisphosphoglycerate-independent phosphoglycerate mutase: AHTJS_15330.
4) 3-Phospho-D-glycerate <=> 3-Phospho-D-glyceroyl phosphate. ATP + 3-Phospho-D-glycerate <=> ADP + 3-Phospho-D-glyceroyl phosphate (R01512, EC 2.7.2.3). Catalysed by phosphoglycerate kinase: AHTJS_06880.
5) 3-Phospho-D-glyceroyl phosphate <=> D-Glyceraldehyde 3-phosphate. D-Glyceraldehyde 3-phosphate + Orthophosphate + NAD+ <=> 3-Phospho-D-glyceroyl phosphate + NADH + H+ (R01061, EC 1.2.1.12). Catalysed by glyceraldehyde 3-phosphate dehydrogenase (phosphorylating): AHTJS_09905.
6) D-Glyceraldehyde 3-phosphate <=> Glycerone phosphate (R01015, EC 5.3.1.1). Catalysed by triosephosphate isomerase (TIM): AHTJS_14845.
7) Glycerone phosphate + D-Glyceraldehyde 3-phosphate <=> D-Fructose 1,6-bisphosphate. D-Fructose 1,6-bisphosphate <=> Glycerone phosphate + D-Glyceraldehyde 3-phosphate (R01068, EC 4.1.2.13). Catalysed by fructose-bisphosphate aldolase, class II: AHTJS_08770.
8) D-Fructose 1,6-bisphosphate <=> D-Fructose 6-phosphate. D-Fructose 1,6-bisphosphate + H2O <=> D-Fructose 6-phosphate + Orthophosphate (R00762, EC 3.1.3.11). Catalysed by fructose-1,6-bisphosphatase I: AHTJS_04625.

## Methylcitrate cycle (module M00982, complete in this genome)
1) Oxaloacetate + Propanoyl-CoA <=> 2-Methylcitrate. 2-Methylcitrate + CoA <=> Propanoyl-CoA + Oxaloacetate + H2O (R00931, EC 2.3.3.5). Catalysed by 2-methylcitrate synthase: AHTJS_16325.
2) 2-Methylcitrate <=> 2-Methyl-trans-aconitate. 2-Methylcitrate <=> 2-Methyl-trans-aconitate + H2O (R11263, EC 4.2.1.117). Catalysed by 2-methylcitrate dehydratase (2-methyl-trans-aconitate forming): AHTJS_16320.
3) 2-Methyl-trans-aconitate <=> (Z)-But-2-ene-1,2,3-tricarboxylate (R11264, EC 5.3.3.-). Catalysed by 2-methylaconitate isomerase: AHTJS_03705.
4) (Z)-But-2-ene-1,2,3-tricarboxylate <=> (2S,3R)-3-Hydroxybutane-1,2,3-tricarboxylate. (2S,3R)-3-Hydroxybutane-1,2,3-tricarboxylate <=> (Z)-But-2-ene-1,2,3-tricarboxylate + H2O (R04425, EC 4.2.1.99). Catalysed by aconitate hydratase 2 / 2-methylisocitrate dehydratase: AHTJS_09405.
5) (2S,3R)-3-Hydroxybutane-1,2,3-tricarboxylate <=> Succinate. (2S,3R)-3-Hydroxybutane-1,2,3-tricarboxylate <=> Pyruvate + Succinate (R00409, EC 4.1.3.30). Catalysed by isocitrate/methylisocitrate lyase: AHTJS_05125; methylisocitrate lyase: AHTJS_16330.
6) Succinate <=> Fumarate. Reaction R02164 (AHTJS_04015, sdhB, AHTJS_04005, AHTJS_04010), as in step 8 of module M00009.
7) Fumarate <=> (S)-Malate. Reaction R01082 (AHTJS_02500, AHTJS_07345), as in step 9 of module M00009.
8) (S)-Malate <=> Oxaloacetate. Reaction R00342 (AHTJS_14070), as in step 10 of module M00009. Alternatively: Reaction R00361 (AHTJS_12680), as in step 10 of module M00009.

## Deoxyribonucleotide biosynthesis, ADP/GDP/CDP/UDP => dATP/dGTP/dCTP/dUTP (module M00053, complete in this genome)
1) ADP <=> dADP. dADP + Thioredoxin disulfide + H2O <=> Thioredoxin + ADP (R02017, EC 1.17.4.1). Catalysed by ribonucleoside-diphosphate reductase alpha chain: AHTJS_12615; ribonucleoside-diphosphate reductase beta chain: AHTJS_12625.
2) dADP <=> dATP. ATP + dADP <=> ADP + dATP (R01137, EC 2.7.4.6). Catalysed by nucleoside-diphosphate kinase: AHTJS_02790.
3) New starting compound: GDP <=> dGDP. dGDP + Thioredoxin disulfide + H2O <=> GDP + Thioredoxin (R02019, EC 1.17.4.1). Catalysed by ribonucleoside-diphosphate reductase alpha chain: AHTJS_12615; ribonucleoside-diphosphate reductase beta chain: AHTJS_12625.
4) dGDP <=> dGTP. ATP + dGDP <=> ADP + dGTP (R01857, EC 2.7.4.6). Catalysed by nucleoside-diphosphate kinase: AHTJS_02790.
5) New starting compound: CDP <=> dCDP. dCDP + Thioredoxin disulfide + H2O <=> Thioredoxin + CDP (R02024, EC 1.17.4.1). Catalysed by ribonucleoside-diphosphate reductase alpha chain: AHTJS_12615; ribonucleoside-diphosphate reductase beta chain: AHTJS_12625.
6) dCDP <=> dCTP. ATP + dCDP <=> ADP + dCTP (R02326, EC 2.7.4.6). Catalysed by nucleoside-diphosphate kinase: AHTJS_02790.
7) New starting compound: UDP <=> dUDP. dUDP + Thioredoxin disulfide + H2O <=> Thioredoxin + UDP (R02018, EC 1.17.4.1). Catalysed by ribonucleoside-diphosphate reductase alpha chain: AHTJS_12615; ribonucleoside-diphosphate reductase beta chain: AHTJS_12625.
8) dUDP <=> dUTP. ATP + dUDP <=> ADP + dUTP (R02331, EC 2.7.4.6). Catalysed by nucleoside-diphosphate kinase: AHTJS_02790.

## Siroheme biosynthesis, glutamyl-tRNA => siroheme (module M00846, complete in this genome)
1) L-Glutamyl-tRNA(Glu) <=> (S)-4-Amino-5-oxopentanoate. Reaction R04109 (AHTJS_12100), as in step 2 of module M00121.
2) (S)-4-Amino-5-oxopentanoate <=> 5-Aminolevulinate. Reaction R02272 (AHTJS_11065), as in step 3 of module M00121.
3) 5-Aminolevulinate <=> Porphobilinogen. Reaction R00036 (AHTJS_11790), as in step 4 of module M00121.
4) Porphobilinogen <=> Hydroxymethylbilane. Reaction R00084 (AHTJS_15180), as in step 5 of module M00121.
5) Hydroxymethylbilane <=> Uroporphyrinogen III. Reaction R03165 (AHTJS_15175), as in step 6 of module M00121.
6) Uroporphyrinogen III <=> Precorrin 2. 2 S-Adenosyl-L-methionine + Uroporphyrinogen III <=> 2 S-Adenosyl-L-homocysteine + Precorrin 2 (R03194, EC 2.1.1.107). Catalysed by uroporphyrin-III C-methyltransferase / precorrin-2 dehydrogenase / sirohydrochlorin ferrochelatase: AHTJS_03895.
7) Precorrin 2 <=> Sirohydrochlorin. Precorrin 2 + NAD+ <=> Sirohydrochlorin + NADH + H+ (R03947, EC 1.3.1.76). Catalysed by uroporphyrin-III C-methyltransferase / precorrin-2 dehydrogenase / sirohydrochlorin ferrochelatase: AHTJS_03895.
8) Sirohydrochlorin <=> Siroheme. Siroheme + 2 H+ <=> Fe2+ + Sirohydrochlorin (R02864, EC 4.99.1.4). Catalysed by uroporphyrin-III C-methyltransferase / precorrin-2 dehydrogenase / sirohydrochlorin ferrochelatase: AHTJS_03895.

## PreQ1 biosynthesis, GTP => 7-Aminomethyl-7-deazaguanine (module M00988, complete in this genome)
1) GTP <=> Formamidopyrimidine nucleoside triphosphate. Reaction R00428 (AHTJS_10580, AHTJS_06145), as in step 1 of module M00126.
2) Formamidopyrimidine nucleoside triphosphate <=> 2,5-Diaminopyrimidine nucleoside triphosphate. Reaction R05046 (AHTJS_10580, AHTJS_06145), as in step 2 of module M00126.
3) 2,5-Diaminopyrimidine nucleoside triphosphate <=> 2,5-Diamino-6-(5'-triphosphoryl-3',4'-trihydroxy-2'-oxopentyl)-amino-4-oxopyrimidine. Reaction R05048 (AHTJS_10580, AHTJS_06145), as in step 3 of module M00126.
4) 2,5-Diamino-6-(5'-triphosphoryl-3',4'-trihydroxy-2'-oxopentyl)-amino-4-oxopyrimidine <=> 7,8-Dihydroneopterin 3'-triphosphate. Reaction R04639 (AHTJS_10580, AHTJS_06145), as in step 4 of module M00126.
5) 7,8-Dihydroneopterin 3'-triphosphate <=> 6-Carboxy-5,6,7,8-tetrahydropterin. 7,8-Dihydroneopterin 3'-triphosphate + H2O <=> 6-Carboxy-5,6,7,8-tetrahydropterin + Acetaldehyde + Triphosphate (R09959, EC 4.1.2.50). Catalysed by 6-pyruvoyltetrahydropterin/6-carboxytetrahydropterin synthase: AHTJS_08660.
6) 6-Carboxy-5,6,7,8-tetrahydropterin <=> 7-Carboxy-7-carbaguanine. 6-Carboxy-5,6,7,8-tetrahydropterin <=> 7-Carboxy-7-carbaguanine + Ammonia (R10002, EC 4.3.99.3). Catalysed by 7-carboxy-7-deazaguanine synthase: AHTJS_04800.
7) 7-Carboxy-7-carbaguanine <=> 7-Cyano-7-carbaguanine. 2 ATP + Ammonia + 7-Carboxy-7-carbaguanine <=> 2 AMP + 2 Diphosphate + 7-Cyano-7-carbaguanine (R09978, EC 6.3.4.20). Catalysed by 7-cyano-7-deazaguanine synthase: AHTJS_04795.
8) 7-Cyano-7-carbaguanine <=> 7-Aminomethyl-7-carbaguanine. 7-Aminomethyl-7-carbaguanine + 2 NADP+ <=> 7-Cyano-7-carbaguanine + 2 NADPH + 2 H+ (R07605, EC 1.7.1.13). Catalysed by 7-cyano-7-deazaguanine reductase: AHTJS_09540.

## Shikimate pathway, phosphoenolpyruvate + erythrose-4P => chorismate (module M00022, complete in this genome)
1) Phosphoenolpyruvate + D-Erythrose 4-phosphate <=> 2-Dehydro-3-deoxy-D-arabino-heptonate 7-phosphate. Phosphoenolpyruvate + D-Erythrose 4-phosphate + H2O <=> 2-Dehydro-3-deoxy-D-arabino-heptonate 7-phosphate + Orthophosphate (R01826, EC 2.5.1.54). Catalysed by 3-deoxy-7-phosphoheptulonate synthase: AHTJS_07585, AHTJS_08325.
2) 2-Dehydro-3-deoxy-D-arabino-heptonate 7-phosphate <=> 3-Dehydroquinate. 2-Dehydro-3-deoxy-D-arabino-heptonate 7-phosphate <=> 3-Dehydroquinate + Orthophosphate (R03083, EC 4.2.3.4). Catalysed by 3-dehydroquinate synthase: AHTJS_01375.
3) 3-Dehydroquinate <=> 3-Dehydroshikimate. 3-Dehydroquinate <=> 3-Dehydroshikimate + H2O (R03084, EC 4.2.1.10). Catalysed by 3-dehydroquinate dehydratase I: AHTJS_06215; 3-dehydroquinate dehydratase II: AHTJS_07210.
4) 3-Dehydroshikimate <=> Shikimate. Shikimate + NADP+ <=> 3-Dehydroshikimate + NADPH + H+ (R02413, EC 1.1.1.25). Catalysed by shikimate dehydrogenase: AHTJS_01890.
5) Shikimate <=> Shikimate 3-phosphate. ATP + Shikimate <=> ADP + Shikimate 3-phosphate (R02412, EC 2.7.1.71). Catalysed by shikimate kinase: AHTJS_01370.
6) Shikimate 3-phosphate <=> 5-O-(1-Carboxyvinyl)-3-phosphoshikimate. Phosphoenolpyruvate + Shikimate 3-phosphate <=> Orthophosphate + 5-O-(1-Carboxyvinyl)-3-phosphoshikimate (R03460, EC 2.5.1.19). Catalysed by cyclohexadieny/prephenate dehydrogenase / 3-phosphoshikimate 1-carboxyvinyltransferase: AHTJS_09165.
7) 5-O-(1-Carboxyvinyl)-3-phosphoshikimate <=> Chorismate. 5-O-(1-Carboxyvinyl)-3-phosphoshikimate <=> Chorismate + Orthophosphate (R01714, EC 4.2.3.5). Catalysed by chorismate synthase: AHTJS_07730.

## UDP-MurNAc biosynthesis, Fru-6P => UDP-MurNAc (module M00995, complete in this genome)
1) D-Fructose 6-phosphate <=> D-Glucosamine 6-phosphate. L-Glutamine + D-Fructose 6-phosphate <=> L-Glutamate + D-Glucosamine 6-phosphate (R00768, EC 2.6.1.16). Catalysed by glutamine---fructose-6-phosphate transaminase (isomerizing): AHTJS_00385.
2) D-Glucosamine 6-phosphate <=> alpha-D-Glucosamine 1-phosphate. alpha-D-Glucosamine 1-phosphate <=> D-Glucosamine 6-phosphate (R02060, EC 5.4.2.10). Catalysed by phosphoglucosamine mutase: AHTJS_00795.
3) alpha-D-Glucosamine 1-phosphate <=> N-Acetyl-alpha-D-glucosamine 1-phosphate. Acetyl-CoA + alpha-D-Glucosamine 1-phosphate <=> CoA + N-Acetyl-alpha-D-glucosamine 1-phosphate (R05332, EC 2.3.1.157). Catalysed by bifunctional UDP-N-acetylglucosamine pyrophosphorylase / glucosamine-1-phosphate N-acetyltransferase: AHTJS_00390.
4) N-Acetyl-alpha-D-glucosamine 1-phosphate <=> UDP-N-acetyl-alpha-D-glucosamine. UTP + N-Acetyl-alpha-D-glucosamine 1-phosphate <=> Diphosphate + UDP-N-acetyl-alpha-D-glucosamine (R00416, EC 2.7.7.23). Catalysed by bifunctional UDP-N-acetylglucosamine pyrophosphorylase / glucosamine-1-phosphate N-acetyltransferase: AHTJS_00390.
5) UDP-N-acetyl-alpha-D-glucosamine <=> UDP-N-acetyl-3-(1-carboxyvinyl)-D-glucosamine. Phosphoenolpyruvate + UDP-N-acetyl-alpha-D-glucosamine <=> UDP-N-acetyl-3-(1-carboxyvinyl)-D-glucosamine + Orthophosphate (R00660, EC 2.5.1.7). Catalysed by UDP-N-acetylglucosamine 1-carboxyvinyltransferase: AHTJS_12925.
6) UDP-N-acetyl-3-(1-carboxyvinyl)-D-glucosamine <=> UDP-N-acetylmuramate. UDP-N-acetylmuramate + NAD+ <=> UDP-N-acetyl-3-(1-carboxyvinyl)-D-glucosamine + NADH + H+ (R03191, EC 1.3.1.98). Catalysed by UDP-N-acetylmuramate dehydrogenase: AHTJS_07160. Alternatively: UDP-N-acetylmuramate + NADP+ <=> UDP-N-acetyl-3-(1-carboxyvinyl)-D-glucosamine + NADPH + H+ (R03192, EC 1.3.1.98). Catalysed by UDP-N-acetylmuramate dehydrogenase: AHTJS_07160.

## Tryptophan biosynthesis, chorismate => tryptophan (module M00023, complete in this genome)
1) Chorismate <=> Anthranilate. Chorismate + Ammonia <=> Anthranilate + Pyruvate + H2O (R00985, EC 4.1.3.27). Catalysed by anthranilate synthase component I: AHTJS_15125; anthranilate synthase component II: AHTJS_10545. Alternatively: Chorismate + L-Glutamine <=> Anthranilate + Pyruvate + L-Glutamate (R00986, EC 4.1.3.27). Catalysed by anthranilate synthase component I: AHTJS_15125; anthranilate synthase component II: AHTJS_10545.
2) Anthranilate <=> N-(5-Phospho-D-ribosyl)anthranilate. N-(5-Phospho-D-ribosyl)anthranilate + Diphosphate <=> Anthranilate + 5-Phospho-alpha-D-ribose 1-diphosphate (R01073, EC 2.4.2.18). Catalysed by anthranilate phosphoribosyltransferase: AHTJS_10560.
3) N-(5-Phospho-D-ribosyl)anthranilate <=> 1-(2-Carboxyphenylamino)-1-deoxy-D-ribulose 5-phosphate (R03509, EC 5.3.1.24). Catalysed by phosphoribosylanthranilate isomerase: AHTJS_03075.
4) 1-(2-Carboxyphenylamino)-1-deoxy-D-ribulose 5-phosphate <=> Indoleglycerol phosphate. 1-(2-Carboxyphenylamino)-1-deoxy-D-ribulose 5-phosphate <=> Indoleglycerol phosphate + CO2 + H2O (R03508, EC 4.1.1.48). Catalysed by indole-3-glycerol phosphate synthase: AHTJS_10565.
5) Indoleglycerol phosphate <=> L-Tryptophan. L-Serine + Indoleglycerol phosphate <=> L-Tryptophan + D-Glyceraldehyde 3-phosphate + H2O (R02722, EC 4.2.1.20). Catalysed by tryptophan synthase alpha chain: AHTJS_03110; tryptophan synthase beta chain: AHTJS_03080.

## Glyoxylate cycle (module M00012, complete in this genome)
1) Acetyl-CoA + Oxaloacetate <=> Citrate. Reaction R00351 (AHTJS_04000, AHTJS_16325), as in step 1 of module M00009.
2) Citrate <=> cis-Aconitate. Reaction R01325 (AHTJS_09405), as in step 2 of module M00009.
3) cis-Aconitate <=> Isocitrate. Reaction R01900 (AHTJS_09405), as in step 2 of module M00009.
4) Isocitrate <=> Glyoxylate. Isocitrate <=> Succinate + Glyoxylate (R00479, EC 4.1.3.1). Catalysed by isocitrate/methylisocitrate lyase: AHTJS_05125.
5) Acetyl-CoA + Glyoxylate <=> (S)-Malate. (S)-Malate + CoA <=> Acetyl-CoA + H2O + Glyoxylate (R00472, EC 2.3.3.9). Catalysed by malate synthase: AHTJS_08560.
6) (S)-Malate <=> Oxaloacetate. Reaction R00342 (AHTJS_14070), as in step 10 of module M00009.

## Threonine biosynthesis, aspartate => homoserine => threonine (module M00018, complete in this genome)
1) L-Aspartate <=> 4-Phospho-L-aspartate. Reaction R00480 (AHTJS_09915), as in step 1 of module M00016.
2) 4-Phospho-L-aspartate <=> L-Aspartate 4-semialdehyde. Reaction R02291 (AHTJS_14280), as in step 2 of module M00016.
3) L-Aspartate 4-semialdehyde <=> L-Homoserine. L-Homoserine + NAD+ <=> L-Aspartate 4-semialdehyde + NADH + H+ (R01773, EC 1.1.1.3). Catalysed by homoserine dehydrogenase: AHTJS_15285. Alternatively: L-Homoserine + NADP+ <=> L-Aspartate 4-semialdehyde + NADPH + H+ (R01775, EC 1.1.1.3). Catalysed by homoserine dehydrogenase: AHTJS_15285.
4) L-Homoserine <=> O-Phospho-L-homoserine. ATP + L-Homoserine <=> ADP + O-Phospho-L-homoserine (R01771, EC 2.7.1.39). Catalysed by phosphoserine / homoserine phosphotransferase: AHTJS_03620; homoserine kinase type II: AHTJS_01055.
5) O-Phospho-L-homoserine <=> L-Threonine. O-Phospho-L-homoserine + H2O <=> L-Threonine + Orthophosphate (R01466, EC 4.2.3.1). Catalysed by threonine synthase: AHTJS_15290.

## Pyrimidine deoxyribonucleotide biosynthesis, UDP => dTTP (module M00938, complete in this genome)
1) UDP <=> dUDP. Reaction R02018 (AHTJS_12615, AHTJS_12625), as in step 7 of module M00053.
2) dUDP <=> dUTP. Reaction R02331 (AHTJS_02790), as in step 8 of module M00053.
3) dUTP <=> dUMP. dUTP + H2O <=> dUMP + Diphosphate (R02100, EC 3.6.1.23). Catalysed by dUTP diphosphatase: AHTJS_11895.
